Purine metabolism in Ligilactobacillus salivarius
Subsystem of Lactobacillus salivarius strain KLA003 (Tjmoutinho/Lactobacillus), a genome-scale metabolic model of Ligilactobacillus salivarius. It holds 44 reactions and 34 genes.
The model file names no subsystems; reactions are grouped by the subsystem or pathway that their identifiers have in BiGG, VMH, KEGG or MetaCyc, so a group may be only a fragment of its pathway.

1. ATP phosphohydrolase (protein-secreting), EC 3.6.1.15, 3.6.1.3, 3.6.1.5
   H2O + ATP -> ADP + Phosphate + H+  (cytosol)
   Genes: 1624__SBML_DOTSSBML_DOT__peg_._2094 or 1624__SBML_DOTSSBML_DOT__peg_._685

2. guanosine-3',5'-bis(diphosphate) 3'-diphosphohydrolase, EC 3.1.7.2
   H2O + Guanosine 3',5'-bis(diphosphate) -> PPi + GDP  (cytosol)
   Genes: 1624__SBML_DOTSSBML_DOT__peg_._96

3. ATP:AMP phosphotransferase, EC 2.7.4.3
   ATP + AMP + H+ <-> 2 ADP  (cytosol)
   Genes: 1624__SBML_DOTSSBML_DOT__peg_._2109

4. 2'-Deoxyguanosine 5'-triphosphate:oxydized-thioredoxin 2'-oxidoreductase, EC 1.17.4.2
   GTP + trdrd -> H2O + dGTP + trdox  (cytosol)
   Genes: 1624__SBML_DOTSSBML_DOT__peg_._1875

5. ATP:dGDP phosphotransferase, EC 2.7.4.6
   ATP + dGDP <-> ADP + dGTP  (cytosol)
   Genes: 1624__SBML_DOTSSBML_DOT__peg_._1423

6. ATP:deoxyguanosine 5'-phosphotransferase, EC 2.7.1.113
   ATP + Deoxyguanosine <-> ADP + H+ + dGMP  (cytosol)
   Genes: ((1624__SBML_DOTSSBML_DOT__peg_._1325 or 1624__SBML_DOTSSBML_DOT__peg_._1920) and (1624__SBML_DOTSSBML_DOT__peg_._1325 or 1624__SBML_DOTSSBML_DOT__peg_._1920)) or (1624__SBML_DOTSSBML_DOT__peg_._1325 or 1624__SBML_DOTSSBML_DOT__peg_._1920)

7. ATP:(d)GMP phosphotransferase, EC 2.7.4.12, 2.7.4.8
   ATP + H+ + dGMP <-> ADP + dGDP  (cytosol)
   Genes: 1624__SBML_DOTSSBML_DOT__peg_._1773 or 1624__SBML_DOTSSBML_DOT__peg_._1773

8. Adenosine ribohydrolase, EC 3.2.2.1, 3.2.2.7, 3.2.2.8
   H2O + Adenosine <-> D-Ribose + Adenine  (cytosol)
   Genes: 1624__SBML_DOTSSBML_DOT__peg_._100

9. Xanthosine ribohydrolase, EC 3.2.2.1, 3.2.2.8
   H2O + Xanthosine <-> D-Ribose + XAN  (cytosol)
   Genes: 1624__SBML_DOTSSBML_DOT__peg_._100

10. Inosine ribohydrolase, EC 3.2.2.1, 3.2.2.2, 3.2.2.8
   H2O + Inosine <-> D-Ribose + HYXN  (cytosol)
   Genes: 1624__SBML_DOTSSBML_DOT__peg_._100

11. Guanosine ribohydrolase, EC 3.2.2.1, 3.2.2.8
   H2O + Guanosine <-> D-Ribose + Guanine  (cytosol)
   Genes: 1624__SBML_DOTSSBML_DOT__peg_._100

12. GMP:diphosphate 5-phospho-alpha-D-ribosyltransferase, EC 2.4.2.22, 2.4.2.7, 2.4.2.8
   PRPP + Guanine -> PPi + H+ + GMP  (cytosol)
   Genes: 1624__SBML_DOTSSBML_DOT__peg_._2069

13. inosine-5'-phosphate:NADP+ oxidoreductase (aminating), EC 1.6.6.8, 1.7.1.7
   NADPH + 2 H+ + GMP -> NADP + NH3 + IMP  (cytosol)
   Genes: 1624__SBML_DOTSSBML_DOT__peg_._268

14. IMP:L-aspartate ligase (GDP-forming), EC 6.3.4.4
   GTP + L-Aspartate + IMP -> Phosphate + GDP + 2 H+ + Adenylosuccinate  (cytosol)
   Genes: 1624__SBML_DOTSSBML_DOT__peg_._1904

15. N6-(1,2-dicarboxyethyl)AMP AMP-lyase (fumarate-forming), EC 4.3.2.2
   Adenylosuccinate <-> AMP + Fumarate  (cytosol)
   Genes: 1624__SBML_DOTSSBML_DOT__peg_._1923 or 1624__SBML_DOTSSBML_DOT__peg_._1923

16. 1-(5'-Phosphoribosyl)-5-amino-4-(N-succinocarboxamide)-imidazole AMP-lyase, EC 4.3.2.2
   SAICAR <-> H+ + Fumarate + AICAR  (cytosol)
   Genes: 1624__SBML_DOTSSBML_DOT__peg_._1923 or 1624__SBML_DOTSSBML_DOT__peg_._1923

17. 10-Formyltetrahydrofolate:5'-phosphoribosyl-5-amino-4-imidazolecarboxamide formyltransferase, EC 2.1.2.3
   10-Formyltetrahydrofolate + AICAR <-> Tetrahydrofolate + FAICAR  (cytosol)
   Genes: 1624__SBML_DOTSSBML_DOT__peg_._1834 and 1624__SBML_DOTSSBML_DOT__peg_._1834

18. 10-Formyltetrahydrofolate:5'-phosphoribosylglycinamide formyltransferase, EC 2.1.2.2
   10-Formyltetrahydrofolate + GAR <-> H+ + Tetrahydrofolate + N-Formyl-GAR  (cytosol)
   Genes: 1624__SBML_DOTSSBML_DOT__peg_._1833 or 1624__SBML_DOTSSBML_DOT__peg_._1833

19. 5'-Phosphoribosylformylglycinamide:L-glutamine amido-ligase (ADP-forming), EC 6.3.5.3
   H2O + ATP + L-Glutamine + N-Formyl-GAR -> ADP + Phosphate + L-Glutamate + H+ + 5'-Phosphoribosylformylglycinamidine  (cytosol)
   Genes: 1624__SBML_DOTSSBML_DOT__peg_._1828 and 1624__SBML_DOTSSBML_DOT__peg_._1829 and 1624__SBML_DOTSSBML_DOT__peg_._1830

20. 2-(Formamido)-N1-(5-phosphoribosyl)acetamidine cyclo-ligase (ADP-forming), EC 6.3.3.1
   ATP + 5'-Phosphoribosylformylglycinamidine <-> ADP + Phosphate + H+ + AIR  (cytosol)
   Genes: 1624__SBML_DOTSSBML_DOT__peg_._1832 or 1624__SBML_DOTSSBML_DOT__peg_._1832

21. IMP 1,2-hydrolase (decyclizing), EC 2.1.2.3, 3.5.4.10
   H2O + IMP <-> FAICAR  (cytosol)
   Genes: 1624__SBML_DOTSSBML_DOT__peg_._1834 and 1624__SBML_DOTSSBML_DOT__peg_._1834

22. IMP:NAD+ oxidoreductase, EC 1.1.1.205
   H2O + NAD + IMP <-> NADH + H+ + XMP  (cytosol)
   Genes: 1624__SBML_DOTSSBML_DOT__peg_._200

23. Xanthosine-5'-phosphate:ammonia ligase (AMP-forming), EC 6.3.4.1, 6.3.5.2
   ATP + NH3 + XMP -> PPi + AMP + 3 H+ + GMP  (cytosol)

24. ATP:GMP phosphotransferase, EC 2.7.4.8
   ATP + H+ + GMP <-> ADP + GDP  (cytosol)
   Genes: 1624__SBML_DOTSSBML_DOT__peg_._1773 or 1624__SBML_DOTSSBML_DOT__peg_._1773

25. IMP:diphosphate phospho-D-ribosyltransferase, EC 2.4.2.8
   PRPP + HYXN -> PPi + H+ + IMP  (cytosol)
   Genes: 1624__SBML_DOTSSBML_DOT__peg_._2069

26. XMP:pyrophosphate phosphoribosyltransferase, EC 2.4.2.22, 2.4.2.8
   PRPP + XAN -> PPi + H+ + XMP  (cytosol)
   Genes: 1624__SBML_DOTSSBML_DOT__peg_._2069 or 1624__SBML_DOTSSBML_DOT__peg_._1523

27. Adenine aminohydrolase, EC 3.5.4.2
   H2O + H+ + Adenine -> NH3 + HYXN  (cytosol)
   Genes: 1624__SBML_DOTSSBML_DOT__peg_._996

28. AMP:diphosphate phospho-D-ribosyltransferase, EC 2.4.2.7, 2.4.2.8
   PRPP + Adenine -> PPi + AMP + H+  (cytosol)
   Genes: 1624__SBML_DOTSSBML_DOT__peg_._1629

29. 5-phosphoribosylamine:diphosphate phospho-alpha-D-ribosyltransferase (glutamate-amidating), EC 2.4.2.14
   H2O + L-Glutamine + PRPP -> PPi + L-Glutamate + H+ + 5-Phosphoribosylamine  (cytosol)
   Genes: 1624__SBML_DOTSSBML_DOT__peg_._1831

30. 5-Phospho-D-ribosylamine:glycine ligase (ADP-forming), EC 6.3.4.13
   ATP + Glycine + 5-Phosphoribosylamine -> ADP + Phosphate + H+ + GAR  (cytosol)
   Genes: 1624__SBML_DOTSSBML_DOT__peg_._1835

31. ATP:GDP phosphotransferase, EC 2.7.4.6
   ATP + GDP <-> ADP + GTP  (cytosol)
   Genes: 1624__SBML_DOTSSBML_DOT__peg_._1423

32. 1-(5-Phosphoribosyl)-5-amino-4-carboxyimidazole:L-aspartate ligase (ADP-forming), EC 6.3.2.6
   ATP + L-Aspartate + 5'-Phosphoribosyl-4-carboxy-5-aminoimidazole -> ADP + Phosphate + H+ + SAICAR  (cytosol)
   Genes: 1624__SBML_DOTSSBML_DOT__peg_._1827 or 1624__SBML_DOTSSBML_DOT__peg_._1832

33. ATP:IDP phosphotransferase, EC 2.7.4.6
   ATP + IDP <-> ADP + ITP  (cytosol)
   Genes: 1624__SBML_DOTSSBML_DOT__peg_._1423

34. ADPribose ribophosphohydrolase, EC 3.6.1.-, 3.6.1.13, 3.6.1.21
   H2O + ADPribose -> AMP + 2 H+ + ribose-5-phosphate  (cytosol)
   Genes: 1624__SBML_DOTSSBML_DOT__peg_._745

35. ATP:deoxyadenosine 5'-phosphotransferase, EC 2.7.1.76
   ATP + Deoxyadenosine <-> ADP + H+ + dAMP  (cytosol)
   Genes: (1624__SBML_DOTSSBML_DOT__peg_._1325 or 1624__SBML_DOTSSBML_DOT__peg_._1920) and (1624__SBML_DOTSSBML_DOT__peg_._1325 or 1624__SBML_DOTSSBML_DOT__peg_._1920)

36. ATP:dAMP phosphotransferase, EC 2.7.4.11, 2.7.4.3
   ATP + H+ + dAMP <-> ADP + dADP  (cytosol)
   Genes: 1624__SBML_DOTSSBML_DOT__peg_._2109

37. ATP:dADP phosphotransferase, EC 2.7.4.6
   ATP + dADP <-> ADP + dATP  (cytosol)
   Genes: 1624__SBML_DOTSSBML_DOT__peg_._1423

38. 2'-Deoxyadenosine 5'-diphosphate:oxidized-thioredoxin 2'-oxidoreductase, EC 1.17.4.1
   ADP + trdrd -> H2O + dADP + trdox  (cytosol)
   Genes: 1624__SBML_DOTSSBML_DOT__peg_._474 and 1624__SBML_DOTSSBML_DOT__peg_._475 and 1624__SBML_DOTSSBML_DOT__peg_._476

39. ATP:GTP 3'-diphosphotransferase, EC 2.7.6.5
   ATP + GTP <-> AMP + 2 H+ + Guanosine 5'-triphosphate,3'-diphosphate  (cytosol)
   Genes: 1624__SBML_DOTSSBML_DOT__peg_._96 or 1624__SBML_DOTSSBML_DOT__peg_._1519

40. ATP:adenosine 5'-phosphotransferase, EC 2.7.1.20, 2.7.1.74
   ATP + Adenosine <-> ADP + AMP + H+  (cytosol)
   Genes: 1624__SBML_DOTSSBML_DOT__peg_._1513

41. 2'-Deoxyguanosine 5'-diphosphate:oxidized-thioredoxin 2'-oxidoreductase, EC 1.17.4.1
   GDP + trdrd -> H2O + dGDP + trdox  (cytosol)
   Genes: 1624__SBML_DOTSSBML_DOT__peg_._474 and 1624__SBML_DOTSSBML_DOT__peg_._475 and 1624__SBML_DOTSSBML_DOT__peg_._476

42. 5-Hydroxyisourate amidohydrolase, EC 3.5.2.17
   H2O + 5-Hydroxyisourate -> H+ + 5-Hydroxy-2-oxo-4-ureido-2,5-dihydro-1H-imidazole-5-carboxylate  (cytosol)
   Genes: 1624__SBML_DOTSSBML_DOT__peg_._1139

43. rxn04457
   5-Hydroxy-2-oxo-4-ureido-2,5-dihydro-1H-imidazole-5-carboxylate -> CO2 + (R)-Allantoin  (cytosol)

44. 2'-Deoxyadenosine 5'-triphosphate:oxydized-thioredoxin 2'-oxidoreductase, EC 1.17.4.2
   ATP + trdrd -> H2O + dATP + trdox  (cytosol)
   Genes: 1624__SBML_DOTSSBML_DOT__peg_._1875

Genes: 1624__SBML_DOTSSBML_DOT__peg_._2069, 1624__SBML_DOTSSBML_DOT__peg_._2094, 1624__SBML_DOTSSBML_DOT__peg_._685, 1624__SBML_DOTSSBML_DOT__peg_._1923, 1624__SBML_DOTSSBML_DOT__peg_._96, 1624__SBML_DOTSSBML_DOT__peg_._268, 1624__SBML_DOTSSBML_DOT__peg_._2109, 1624__SBML_DOTSSBML_DOT__peg_._996, 1624__SBML_DOTSSBML_DOT__peg_._1875, 1624__SBML_DOTSSBML_DOT__peg_._1325, 1624__SBML_DOTSSBML_DOT__peg_._1920, 1624__SBML_DOTSSBML_DOT__peg_._100, 1624__SBML_DOTSSBML_DOT__peg_._1629, 1624__SBML_DOTSSBML_DOT__peg_._1831, 1624__SBML_DOTSSBML_DOT__peg_._1423, 1624__SBML_DOTSSBML_DOT__peg_._1904, 1624__SBML_DOTSSBML_DOT__peg_._1773, 1624__SBML_DOTSSBML_DOT__peg_._1827, 1624__SBML_DOTSSBML_DOT__peg_._1832, 1624__SBML_DOTSSBML_DOT__peg_._1523, 1624__SBML_DOTSSBML_DOT__peg_._1834, 1624__SBML_DOTSSBML_DOT__peg_._745, 1624__SBML_DOTSSBML_DOT__peg_._1835, 1624__SBML_DOTSSBML_DOT__peg_._474, 1624__SBML_DOTSSBML_DOT__peg_._475, 1624__SBML_DOTSSBML_DOT__peg_._476, 1624__SBML_DOTSSBML_DOT__peg_._1519, 1624__SBML_DOTSSBML_DOT__peg_._200, 1624__SBML_DOTSSBML_DOT__peg_._1828, 1624__SBML_DOTSSBML_DOT__peg_._1829, 1624__SBML_DOTSSBML_DOT__peg_._1830, 1624__SBML_DOTSSBML_DOT__peg_._1513, 1624__SBML_DOTSSBML_DOT__peg_._1139, 1624__SBML_DOTSSBML_DOT__peg_._1833